One subsystem of AraGEM2010_copy (LucianaMartins26/DielModels), a genome-scale metabolic model of Arabidopsis thaliana: 10 reactions and 9 genes.
The model file names no subsystems; reactions are grouped by the subsystem or pathway that their identifiers have in BiGG, VMH, KEGG or MetaCyc, so a group may be only a fragment of its pathway.

reaction | equation | compartment | EC | gene rule | PMID
short-chain dehydrogenase/reductase (SDR) family protein | H+_c + NADPH + Prostaglandin E2 → NADP+ + Prostaglandin F2alpha | c_Day | - | - | -
glutathione peroxidase, putative | 5(S)-HPETE + 2 Glutathione → 5(S)-HETE + H2O_c + Oxidized glutathione | c_Day | - | GPX8 [AT1G63460] or GPX1 [AT2G25080] or GPX2 [AT2G31570] or GPX4 [AT2G48150] or GPX5 [AT3G63080] or GPX6 [AT4G11600] or GPX7 [AT4G31870] | -
leukotriene-A4 hydrolase-related protein | H2O_c + Leukotriene A4 → Leukotriene B4 | c_Day | - | AT5G13520 | -
gamma-glutamyltranspeptidase family protein | H2O_c + Leukotriene C4 → Glutamate + Leukotriene D4 | c_Day | - | GGT1 [AT4G39640] | -
glutathione peroxidase, putative | 15(S)-HPETE + 2 Glutathione → H2O_c + Oxidized glutathione + (15S)-15-Hydroxy-5,8,11-cis-13-trans-eicosatetraenoate | c_Day | - | GPX8 [AT1G63460] or GPX1 [AT2G25080] or GPX2 [AT2G31570] or GPX4 [AT2G48150] or GPX5 [AT3G63080] or GPX6 [AT4G11600] or GPX7 [AT4G31870] | -
short-chain dehydrogenase/reductase (SDR) family protein | H+_c + NADPH + Prostaglandin E2 → NADP+ + Prostaglandin F2alpha | c_Night | - | - | -
glutathione peroxidase, putative | 5(S)-HPETE + 2 Glutathione → 5(S)-HETE + H2O_c + Oxidized glutathione | c_Night | - | GPX8 [AT1G63460] or GPX1 [AT2G25080] or GPX2 [AT2G31570] or GPX4 [AT2G48150] or GPX5 [AT3G63080] or GPX6 [AT4G11600] or GPX7 [AT4G31870] | -
leukotriene-A4 hydrolase-related protein | H2O_c + Leukotriene A4 → Leukotriene B4 | c_Night | - | AT5G13520 | -
gamma-glutamyltranspeptidase family protein | H2O_c + Leukotriene C4 → Glutamate + Leukotriene D4 | c_Night | - | GGT1 [AT4G39640] | -
glutathione peroxidase, putative | 15(S)-HPETE + 2 Glutathione → H2O_c + Oxidized glutathione + (15S)-15-Hydroxy-5,8,11-cis-13-trans-eicosatetraenoate | c_Night | - | GPX8 [AT1G63460] or GPX1 [AT2G25080] or GPX2 [AT2G31570] or GPX4 [AT2G48150] or GPX5 [AT3G63080] or GPX6 [AT4G11600] or GPX7 [AT4G31870] | -

Genes: AT5G13520, GGT1, GPX8, GPX1, GPX2, GPX4, GPX5, GPX6, GPX7

Subsystem: Arachidonic acid metabolism